One subsystem of Path2Models BMID000000142363, a genome-scale metabolic model of Shewanella baltica OS117: 4 reactions and 8 genes.
The model assigns no subsystems; reactions are grouped by the KEGG pathway of their KEGG reaction, so a group may be only a fragment of its pathway. Arrows are two-way because the pipeline did not curate directions.

- H2O + crotonoyl-CoA(4-) <=> (S)-3-hydroxybutanoyl-CoA(4-) in the intracellular. (S)-3-Hydroxybutanoyl-CoA hydro-lyase (EC 4.2.1.-, 4.2.1.116, 4.2.1.17, 4.2.1.55), encoded by Sbal117_0021 or Sbal117_2899.
- H2O + 4-nitrophenyl phosphate <=> H(+) + 4-nitrophenolate + phosphate in the intracellular. 4-Nitrophenyl phosphate phosphohydrolase (EC 3.1.3.1, 3.1.3.2, 3.1.3.41), encoded by Sbal117_0792 or Sbal117_3670 or Sbal117_3843 or Sbal117_3844.
- H2O + Benzoyl phosphate <=> 2 H(+) + benzoate + phosphate in the intracellular. Benzoyl phosphate phosphohydrolase (EC 3.6.1.7), encoded by Sbal117_2542.
- H2O + benzamide <=> NH4(+) + benzoate in the intracellular. Acylamide aminohydrolase (EC 3.5.1.13, 3.5.1.4, 3.5.5.1), encoded by Sbal117_3272.

Genes: Sbal117_0021, Sbal117_2899, Sbal117_0792, Sbal117_3670, Sbal117_3843, Sbal117_3844, Sbal117_2542, Sbal117_3272

Subsystem: Aminobenzoate degradation